cyanuric acid degradation I in an organism or community that the file does not name
Subsystem of GCA_002925905.1 (dienerlab/2026_strain_course), a genome-scale metabolic model of an organism or community that the file does not name. It holds 4 reactions and 5 genes.

reaction | equation | compartment | EC | gene rule | PMID
Urea-1-carboxylate amidohydrolase | H2O + 3 H+ + Allophanate -> 2 CO2 + 2 NH3 | cytosol | 3.5.1.54 | PRDB01000022_1_83 or PRDB01000032_1_153 or PRDB01000032_1_3 | -
Cyanuric acid amidohydrolase | 2 H2O + Cyanuric acid -> H+ + H2CO3 + Biuret | cytosol | 3.5.2.15 | PRDB01000032_1_16 | -
cyanuric acid amidohydrolase | H2O + Cyanuric acid -> CO2 + Biuret | cytosol | 3.5.2.15 | PRDB01000032_1_16 | -
carbamate hydro-lyase | 2 H+ + Carbamate <-> CO2 + NH3 | cytosol | 3.5.1.110 | PRDB01000011_1_174 | -

Genes: PRDB01000022_1_83, PRDB01000032_1_153, PRDB01000032_1_3, PRDB01000032_1_16, PRDB01000011_1_174